Glutathione metabolism in Escherichia coli P0304777 4
Subsystem of AGORA2 Escherichia coli P0304777 4, a genome-scale metabolic model of Escherichia coli P0304777 4, version 2.01. It holds 8 reactions and 13 genes.

reaction | equation | compartment | EC | gene rule | PMID
5GLUP5T1: (5-Glutamyl)-peptide:amino-acid 5-glutamyltransferase | L-3-Cyanoalanine + L-glutamate + H+ ⇌ gamma-Glutamyl-beta-cyanoalanine + H2O | cytosol | 2.3.2.2 | ECP03047774_RS18425 | -
5GLUP5T2: (5-Glutamyl)-peptide:amino-acid 5-glutamyltransferase | L-3-Cyanoalanine + L-glutamate + 2 H+ → gamma-Glutamyl-3-aminopropiononitrile + CO2 + H2O | cytosol | 2.3.2.2 | ECP03047774_RS18425 | -
AMPTASECG: Alanyl Aminopeptidase (Cys-Gly) | L-cysteinylglycine + H2O → L-cysteine + Glycine | cytosol | 3.4.11.1, 3.4.11.2, 3.4.11.23, 3.4.13.-, 3.4.13.18 | ECP03047774_RS00850 or ECP03047774_RS23130 or ECP03047774_RS12715 or ECP03047774_RS04825 or ECP03047774_RS01250 or ECP03047774_RS04290 or ECP03047774_RS13395 or (ECP03047774_RS04290 or ECP03047774_RS23910) | -
GLUCYS: Gamma-Glutamylcysteine Synthetase | ATP + L-cysteine + L-glutamate → ADP + gamma-L-Glutamyl-L-cysteine + H+ + phosphate | cytosol | 6.3.2.2 | ECP03047774_RS14490 | -
GTHS: Glutathione Synthetase | ATP + gamma-L-Glutamyl-L-cysteine + Glycine → ADP + Reduced glutathione + H+ + phosphate | cytosol | 6.3.2.3 | ECP03047774_RS16040 | -
GTHP: Glutathione Peroxidase | 2 Reduced glutathione + Hydrogen peroxide → Oxidized glutathione + 2 H2O | cytosol | 1.11.1.9 | ECP03047774_RS09160 | -
GTHRD: glutathione disulfide reductase | 2 Reduced glutathione + NADP+ ⇌ Oxidized glutathione + H+ + NADPH | cytosol | 1.8.1.7 | ECP03047774_RS18805 | -
GGTA: Gamma-glutamyltransferase | L-cysteinylglycine + L-glutamate → Reduced glutathione + H2O | cytosol | 2.3.2.2 | ECP03047774_RS18425 | -